AGORA2 Escherichia coli 8 0566: Alanine and aspartate metabolism
Organism: Escherichia coli 8 0566
12 reactions and 17 genes.

1. Alanine Racemase (ALAR), EC 5.1.1.1
   L-alanine <=> D-alanine  (cytosol)
   Genes: 1005462.3.1227.peg or 1005462.3.4264.peg

2. D-alanine--D-alanine ligase (EC 6.3.2.4) (ALAALA)
   2 D-alanine + ATP => ADP + D-Alanyl-D-alanine + proton + hydrogenphosphate  (cytosol)

3. D-Amino acid dehydrogenase (DAAD), EC 1.4.99.1
   D-alanine + Flavin adenine dinucleotide oxidized + Water => Flavin adenine dinucleotide reduced + Ammonium + Pyruvate  (cytosol)
   Genes: BE82_RS15765 or WP_001266908.1

4. N-Acetyl-L-Aspartate Amidohydrolase (NACASPAH), EC 3.5.1.15
   N-acetyl-L-aspartate(2-) + Water => Acetate + L-aspartate  (cytosol)
   Genes: BE82_RS13180

5. Argininosuccinate Synthase (ARGSS), EC 6.3.4.5
   L-aspartate + ATP + L-citrulline => AMP + N(omega)-(L-Arginino)succinate + proton + Diphosphate  (cytosol)
   Genes: 1005462.3.3336_23.peg

6. Argininosuccinate Lyase (ARGSL), EC 4.3.2.1
   N(omega)-(L-Arginino)succinate <=> L-arginine + Fumarate  (cytosol)
   Genes: 1005462.3.1166_25.peg or 1005462.3.4174_26.peg

7. Asparagine Synthase (Glutamine-Hydrolysing) (ASNS1), EC 6.3.5.4
   L-aspartate + ATP + L-glutamine + Water => AMP + L-asparagine + L-glutamate + proton + Diphosphate  (cytosol)
   Genes: 1005462.3.698_11.peg

8. L Aspartate ammonia ligase ADP forming (ASPNH4L)
   L-aspartate + ATP + Ammonium <=> ADP + L-asparagine + proton + hydrogenphosphate  (cytosol)
   Genes: BE82_RS06895

9. L-Asparagine Amidohydrolase / Cyanoamino Acid Metabolism / Nitrogen Metabolism Ec:3.5.1.1 Ec:3.5.1.38 (r0127)
   L-asparagine + Water => L-aspartate + Ammonium  (cytosol)
   Genes: 1005462.3.1786_16.peg or 1005462.3.3104_15.peg

10. asparagine synthetase (ASNS2), EC 6.3.1.1
   L-aspartate + ATP + Ammonium => AMP + L-asparagine + proton + Diphosphate  (cytosol)
   Genes: 1005462.3.3952.peg

11. L-aspartase (ASPT), EC 4.3.1.1
   L-aspartate => Fumarate + Ammonium  (cytosol)
   Genes: WP_000069437.1 or BE82_RS01280

12. Aspartate Transaminase (ASPTA), EC 2.6.1.1
   2-Oxoglutarate + L-aspartate <=> L-glutamate + Oxaloacetate  (cytosol)
   Genes: 1005462.3.4543.peg or 1005462.3.958.peg

Genes: 1005462.3.1227.peg, 1005462.3.4264.peg, 1005462.3.1166_25.peg, 1005462.3.4174_26.peg, 1005462.3.3336_23.peg, 1005462.3.698_11.peg, 1005462.3.3952.peg, BE82_RS06895, WP_000069437.1, BE82_RS01280, 1005462.3.4543.peg, 1005462.3.958.peg, BE82_RS15765, WP_001266908.1, BE82_RS13180, 1005462.3.1786_16.peg, 1005462.3.3104_15.peg